One subsystem of Arnold2014_fum2_Cold_Loopless_tpt2 (HAHerrmann/FluxSamplingCol0Fum2), a genome-scale metabolic model of Arabidopsis thaliana: 3 reactions and 11 genes.

1. Mal dehydrogenase, EC 1.1.1.37
   NAD+ + Malate <=> NADH + Oxaloacetate  (cytosol)
   Genes: c-NAD-MDH2 or c-NAD-MDH3 or PMDH1 or PMDH2

2. PEP carboxylase, EC 4.1.1.49
   Oxaloacetate + ATP => CO2, carbon dioxide + Phosphoenolpyruvate + ADP  (cytosol)
   Genes: PCK2 or PCK1 Closed in the default model.

3. PEP carboxylase, EC 4.1.1.31
   Oxaloacetate + Orthophosphate <=> Phosphoenolpyruvate + Bicarbonate  (cytosol)
   Genes: 4*(PPC1 or PPC2 or PPC3 or PPC4)

Subsystem: gluconeogenesis